# Two-component system - Acinetobacter sp. LF10
KEGG pathway aclf02020
Organism: Acinetobacter sp. LF10 (Prokaryotes > Bacteria > other Gammaproteobacteria > Acinetobacter)
Derived from the reference map by orthology, which does not show that the pathway is active here.
Only part of this genome's gene assignments is listed here.
Class: Environmental Information Processing > Signal transduction

[Interactions and regulation (reference wiring, genes placed by orthology)]
  Orthophosphate is linked to phoR (relation type not given).
  phoR activates phoB by phosphorylation.
  Potassium cation is linked to ACN19N_01170 [envZ] (relation type not given).
  ACN19N_01170 [envZ] activates ompR by phosphorylation.
  Nitrogen is linked to glnL (relation type not given).
  glnL activates glnG by phosphorylation.

[Genes]
  glnD (ACN19N_09180): [protein-PII] uridylyltransferase [K00990; EC 2.7.7.59]
  pilG (ACN19N_12090): twitching motility two-component system response regulator PilG [K02657]
  phoR (ACN19N_00435): two-component system, OmpR family, phosphate regulon sensor histidine kinase PhoR [K07636; EC 2.7.13.3]
  ACN19N_01170: ATP-binding protein [K07638; EC 2.7.13.3]
  bfmS (ACN19N_03165): two-component system, OmpR family, sensor histidine kinase RstB [K07639; EC 2.7.13.3]
  phoB (ACN19N_00440): two-component system, OmpR family, phosphate regulon response regulator PhoB [K07657]
  ompR (ACN19N_01175): two-component system, OmpR family, phosphate regulon response regulator OmpR [K07659]
  glnL (ACN19N_08500): two-component system, NtrC family, nitrogen regulation sensor histidine kinase GlnL [K07708; EC 2.7.13.3]
  glnG (ACN19N_08505): two-component system, NtrC family, nitrogen regulation response regulator GlnG [K07712]
  crp (ACN19N_06625): CRP/FNR family transcriptional regulator, cyclic AMP receptor protein [K10914]
